blankName (saracardoso/Metabolic_Models): O-glycan metabolism
Organism: Homo sapiens
19 reactions and 33 genes.

- [protein] + serine => [protein]-L-serine + H2O in the cytosol. MAR07197, no gene assigned. Closed in the default model.
- [protein]-L-serine + UDP-N-acetyl-D-galactosamine => H+ + Tn-antigen + UDP in the Golgi apparatus. MAR07436 (EC 2.4.1.41), encoded by GALNT16 or GALNTL5 or GALNT7 or GALNT18 or GALNT3 or GALNT12 or GALNT8 or GALNT15 or GALNT5 or GALNT6 or GALNT1 or GALNT2 or GALNT13 or GALNT14 or GALNT10 or GALNTL6 or GALNT11 or GALNT9 or GALNT17 or GALNT4 or POC1B-GALNT4. KEGG R05907; MetaNetX MNXR100001, MNXR109937.
- Tn-antigen + UDP-N-acetylglucosamine => core 3 + H+ + UDP in the Golgi apparatus. MAR07174 (EC 2.4.1.147), encoded by B3GNT6. KEGG R05909; MetaNetX MNXR96855. Closed in the default model.
- core 3 + UDP-N-acetylglucosamine => core 4 + H+ + UDP in the Golgi apparatus. MAR07175 (EC 2.4.1.148), encoded by GCNT3 or B3GNT6. KEGG R05915; MetaNetX MNXR96856. Closed in the default model.
- Tn-antigen + UDP-N-acetylglucosamine => G00031 + H+ + UDP in the Golgi apparatus. MAR07180 (EC 2.4.1.102), encoded by GCNT3 or GCNT4 or GCNT1. KEGG R05910; MetaNetX MNXR109938. Closed in the default model.
- G00031 + UDP-galactose => G00032 + H+ + UDP in the Golgi apparatus. MAR07181 (EC 2.4.1.-), encoded by B4GALT5. KEGG R07628; MetaNetX MNXR111230. Closed in the default model.
- CMP-N-acetylneuraminate + Tn-antigen => CMP + H+ + sialyl-Tn antigen in the Golgi apparatus. MAR07183 (EC 2.4.99.3), encoded by ST6GALNAC1. KEGG R05911; MetaNetX MNXR102026.
- Tn-antigen + UDP-galactose => H+ + T-antigen + UDP in the Golgi apparatus. MAR07438 (EC 2.4.1.122), encoded by C1GALT1 or C1GALT1C1. KEGG R05908; MetaNetX MNXR101800.
- CMP-N-acetylneuraminate + T-antigen => CMP + H+ + sialyl-T antigen in the Golgi apparatus. MAR07171 (EC 2.4.99.4), encoded by ST3GAL1 or ST3GAL4 or ST3GAL2. KEGG R05913; MetaNetX MNXR104147, MNXR108986.
- CMP-N-acetylneuraminate + sialyl-T antigen => CMP + disialyl-T antigen + H+ in the Golgi apparatus. MAR07172 (EC 2.4.99.3), encoded by ST6GALNAC1. KEGG R05914; MetaNetX MNXR102025, MNXR109939.
- T-antigen + UDP-N-acetylglucosamine => core 2 + H+ + UDP in the Golgi apparatus. MAR07440 (EC 2.4.1.102), encoded by GCNT3 or GCNT4 or GCNT1. MetaNetX MNXR96854. Closed in the default model.
- core 2 + UDP-N-acetylglucosamine => glcnac-alpha-1,4-core 2 + H+ + UDP in the Golgi apparatus. MAR08255 (EC 2.4.1.-), encoded by A4GNT. MetaNetX MNXR95131. Closed in the default model.
- T-antigen + UDP-N-acetylglucosamine => glcnac-alpha-1,4-core 1 + H+ + UDP in the Golgi apparatus. MAR08254 (EC 2.4.1.-), encoded by A4GNT. MetaNetX MNXR95130. Closed in the default model.
- Tn-antigen + UDP-N-acetyl-D-galactosamine => core 5 + H+ + UDP in the Golgi apparatus. MAR08256, no gene assigned. MetaNetX MNXR96858. Closed in the default model.
- Tn-antigen + UDP-N-acetylglucosamine => core 6 + H+ + UDP in the Golgi apparatus. MAR08257, encoded by GCNT1. MetaNetX MNXR96859.
- core 6 + UDP-galactose => F1alpha + H+ + UDP in the Golgi apparatus. MAR08258, no gene assigned. MetaNetX MNXR101801.
- Tn-antigen + UDP-N-acetyl-D-galactosamine => core 7 + H+ + UDP in the Golgi apparatus. MAR08260, no gene assigned. MetaNetX MNXR96860. Closed in the default model.
- Tn-antigen + UDP-galactose => core 8 + H+ + UDP in the Golgi apparatus. MAR08261, no gene assigned. MetaNetX MNXR96863. Closed in the default model.
- UDP-N-acetyl-D-galactosamine + Protein-Linked Serine Or Threonine Residue (O-Glycosylation Site) => H+ + Tn-antigen + UDP in the Golgi apparatus. Galnac Transferase, Golgi Apparatus (EC 2.4.1.41), encoded by GALNT7 or GALNT3 or GALNT12 or GALNT8 or GALNT15 or GALNT5 or GALNT6 or GALNT1 or GALNT2 or GALNT13 or GALNT14 or GALNT10 or GALNT11 or GALNT9 or GALNT4. PMID 10767557, 12417297, 12507512, 12634319, 15147861, 9765313. MetaNetX MNXR100001. Closed in the default model.

Genes: ST3GAL1, ST3GAL4, ST3GAL2, ST6GALNAC1, B3GNT6, GCNT3, GCNT4, GCNT1, B4GALT5, GALNT16, GALNTL5, GALNT7, GALNT18, GALNT3, GALNT12, GALNT8, GALNT15, GALNT5, GALNT6, GALNT1, GALNT2, GALNT13, GALNT14, GALNT10, GALNTL6, GALNT11, GALNT9, GALNT17, GALNT4, POC1B-GALNT4, C1GALT1, C1GALT1C1, A4GNT